Pathway: Phenylalanine metabolism - Helicobacter pylori oki128
KEGG pathway hpyd00360
Organism: Helicobacter pylori oki128 (Prokaryotes > Bacteria > Campylobacterota > Helicobacter)
Genes are placed on KEGG's reference pathway by orthology. The organism may not use every step.
Class: Metabolism > Amino acid metabolism

Reactions:
* Phenylpyruvate <=> L-Phenylalanine. L-Phenylalanine + 2-Oxoglutarate <=> Phenylpyruvate + L-Glutamate (R00694, EC 2.6.1.1). Catalysed by aspartate aminotransferase: HPOKI128_03195.
* D-Phenylalanine => Phenylpyruvate. D-Phenylalanine + H2O + Quinone <=> Phenylpyruvate + Ammonia + Hydroquinone (R01374, EC 1.4.5.1). Catalysed by D-amino-acid dehydrogenase: HPOKI128_04515.
* 2-Phenylacetamide => Phenylacetic acid. 2-Phenylacetamide + H2O <=> Phenylacetic acid + Ammonia (R02540, EC 3.5.1.4). Catalysed by amidase: amiE (HPOKI128_01595).
